Methanosarcina barkeri MS_GCF_000970025.1.seed (wupeng1998/PEAR): Thiamine metabolism
Organism: Methanosarcina barkeri MS
8 reactions and 6 genes.
The model file names no subsystems; reactions are grouped by the subsystem or pathway that their identifiers have in BiGG, VMH, KEGG or MetaCyc, so a group may be only a fragment of its pathway.

1. ATP:4-amino-5-hydroxymethyl-2-methylpyrimidine 5-phosphotransferase (rxn02484_c0), EC 2.7.1.49
   ATP + Toxopyrimidine -> ADP + H+ + 4-Amino-5-phosphomethyl-2-methylpyrimidine  (cytosol)
   Genes: thiD [WP_048118557.1]

2. ATP:4-amino-2-methyl-5-phosphomethylpyrimidine phosphotransferase (rxn03108_c0), EC 2.7.4.7
   ATP + H+ + 4-Amino-5-phosphomethyl-2-methylpyrimidine -> ADP + 4-Amino-2-methyl-5-diphosphomethylpyrimidine  (cytosol)
   Genes: thiD [WP_048118557.1]

3. 2-methyl-4-amino-5-hydroxymethylpyrimidine-diphosphate:4-methyl-5-(2-phosphoethyl)-thiazole 2-methyl-4-aminopyridine-5-methenyltransferase (rxn02305_c0), EC 2.5.1.3
   4-Methyl-5--2-phosphoethyl-thiazole + 4-Amino-2-methyl-5-diphosphomethylpyrimidine -> PPi + Thiamine phosphate  (cytosol)
   Genes: thiE [WP_048155067.1]

4. ATP:thiamin-phosphate phosphotransferase (rxn00438_c0), EC 2.7.4.16
   ATP + H+ + Thiamine phosphate -> ADP + TPP  (cytosol)
   Genes: thiL [WP_048122546.1]

5. thiamine-phosphate diphosphorylase (rxn23042_c0), EC 2.5.1.3
   2 H+ + 4-Amino-2-methyl-5-diphosphomethylpyrimidine + 2-(2-Carboxy-4-methylthiazol-5-yl)ethyl phosphate -> CO2 + PPi + Thiamine phosphate  (cytosol)
   Genes: MSBRM_RS08370 [WP_048155366.1] or thiD [WP_048118557.1] or thiE [WP_048155067.1]

6. thiC (gene name) (rxn20643_c0), EC 4.1.99.17
   S-Adenosyl-L-methionine + AIR <-> Formate + L-Methionine + H+ + CO + 4-Amino-5-phosphomethyl-2-methylpyrimidine + 5'-Deoxyadenosine  (cytosol)
   Genes: thiC [WP_048155876.1] or thiC [WP_048122074.1]

7. ATP:4-methyl-5-(2-hydroxyethyl)-thiazole 2-phosphotransferase (rxn03075_c0), EC 2.7.1.50
   ATP + 4-Methyl-5--2-hydroxyethyl-thiazole -> ADP + H+ + 4-Methyl-5--2-phosphoethyl-thiazole  (cytosol)
   Genes: thiM [WP_048118801.1]

8. 1-Deoxy-D-xylulose-5-phosphate pyruvate-lyase (carboxylating) (rxn03909_c0), EC 2.2.1.7
   Pyruvate + H+ + Glyceraldehyde3-phosphate -> CO2 + 1-deoxy-D-xylulose5-phosphate  (cytosol)